One subsystem of AGORA2 Helicobacter pylori NQ352, a genome-scale metabolic model of Helicobacter pylori NQ352, version 2.01: 3 reactions and 7 genes.
Reactions are grouped by the subsystem they have in other AGORA2 strains.

- 2 proton + 2 superoxide -> Hydrogen peroxide + O2 in the cytoplasm. Superoxide Dismutase (EC 1.15.1.1), encoded by HPNQ352_RS02965.
- Hydrogen peroxide + Reduced thioredoxin -> 2 Water + Oxidized thioredoxin in the cytoplasm. hydrogen peroxide reductase (thioredoxin) (EC 1.11.1.7), encoded by HPNQ352_RS00275 or HPNQ352_RS06330.
- 2 Hydrogen peroxide -> 2 Water + O2 in the cytoplasm. Hydrogen-Peroxide:Hydrogen-Peroxide Oxidoreductase Ec:1.11.1.6, encoded by WP_000719512.1 or HPNQ352_RS05750 or HPNQ352_RS06585 or WP_000247312.1 or WP_000719512.1 or HPNQ352_RS05750 or HPNQ352_RS06585 or WP_000247312.1.

Genes: HPNQ352_RS02965, HPNQ352_RS00275, HPNQ352_RS06330, WP_000719512.1, HPNQ352_RS05750, HPNQ352_RS06585, WP_000247312.1

Subsystem: ROS detoxification